AGORA2 Lactobacillus paracasei LC2W: Vitamin B6 metabolism
Organism: Lactobacillus paracasei LC2W
8 reactions and 10 genes.
Reactions are grouped by the subsystem they have in other AGORA2 strains.

1. 4-Hydroxy-L-threonine synthase (4HTHRS), EC 4.2.3.1
   H2O + O-Phospho-4-hydroxy-L-threonine → 4-Hydroxy-L-threonine + phosphate  (cytoplasm)
   Genes: LC2W_RS11085 or WP_003605738.1

2. 4-Hydroxy-L-threonine decarboxylase (HTHRDC)
   4-Hydroxy-L-threonine + H+ ⇌ 3-Aminopropane-1,2-diol + CO2  (cytoplasm)
   Genes: WP_012492116.1

3. Erythrose 4-phosphate dehydrogenase (E4PD), EC 1.2.1.72
   D-Erythrose 4-phosphate + H2O + NAD+ ⇌ 4-Phospho-D-erythronate + 2 H+ + NADH  (cytoplasm)
   Genes: 999378.3.1534.peg

4. Erythronate 4-phosphate (4per) dehydrogenase (PERD), EC 1.1.1.290
   4-Phospho-D-erythronate + NAD+ ⇌ H+ + NADH + 2-Oxo-3-hydroxy-4-phosphobutanoate  (cytoplasm)
   Genes: 999378.3.1618_4.peg

5. Pyridoxamine Kinase (PYDAMK), EC 2.7.1.35
   ATP + Pyridoxamine → ADP + H+ + Pyridoxamine 5-phosphate  (cytoplasm)
   Genes: WP_003563577.1 or LC2W_RS03365 or LC2W_RS11080 or WP_003595676.1

6. Pyridoxal Kinase (PYDXK), EC 2.7.1.35
   ATP + Pyridoxal → ADP + H+ + Pyridoxal 5-phosphate  (cytoplasm)
   Genes: 999378.3.672_11.peg

7. Pyridoxine Kinase (PYDXNK), EC 2.7.1.35
   ATP + Pyridoxine → ADP + H+ + Pyridoxine 5-phosphate  (cytoplasm)
   Genes: WP_003563577.1 or LC2W_RS03365 or WP_003595676.1 or LC2W_RS11080

8. Pyridoxine 5-Phosphate Oxidase (PDX5PO), EC 1.4.3.5
   O2 + Pyridoxine 5-phosphate → Hydrogen peroxide + Pyridoxal 5-phosphate  (cytoplasm)